One subsystem of 682147.3 (emmamglass/bacterialvaginosis_interactions), a genome-scale metabolic model of Gardnerella vaginalis AMD: 34 reactions and 7 genes.
The model file names no subsystems; reactions are grouped by the subsystem or pathway that their identifiers have in BiGG, VMH, KEGG or MetaCyc, so a group may be only a fragment of its pathway.
The model names genes by KEGG entries, such as gva:HMPREF0424_1199. These are probably homologs, not this organism's own genes.

1. ACCOACr, EC 6.4.1.2
   ATP + Acetyl-CoA + H2CO3 => Malonyl-CoA + ADP + Phosphate + H+  (cytosol)
   Genes: gva:HMPREF0424_1199

2. FabD, EC 2.3.1.39, 2.3.1.85, 2.3.1.86
   H+ + Malonyl-CoA + ACP <=> CoA + Malonyl-acyl-carrierprotein-  (cytosol)
   Genes: gva:HMPREF0424_1197

3. 3-oxoacyl-[acyl-carrier-protein] synthase, EC 2.3.1.179, 2.3.1.180, 2.3.1.41
   Malonyl-acyl-carrierprotein- + Myristoyl-ACP <=> CO2 + 3-oxohexadecanoyl-acp + ACP  (cytosol)
   Genes: gva:HMPREF0424_1197

4. (3R)-3-Hydroxypalmitoyl-[acyl-carrier-protein]:NADP+ oxidoreductase, EC 1.1.1.100, 2.3.1.85, 2.3.1.86
   R-3-hydroxypalmitoyl-acyl-carrierprotein- + NADP + 2 H+ <=> 3-oxohexadecanoyl-acp + NADPH  (cytosol)
   Genes: dwd:DSCW_59060 or gva:HMPREF0424_1197

5. Acetoacetyl-[Acyl-Carrier Protein] Synthase, EC 2.3.1.179, 2.3.1.180, 2.3.1.41
   Acetyl-ACP + Malonyl-acyl-carrierprotein- <=> CO2 + Acetoacetyl-ACP + ACP  (cytosol)
   Genes: gva:HMPREF0424_1197

6. (3R)-3-Hydroxybutanoyl-[acyl-carrier protein]:NADP+ oxidoreductase, EC 1.1.1.100, 2.3.1.85, 2.3.1.86
   (R)-3-Hydroxybutanoyl-[acyl-carrier protein] + NADP <=> Acetoacetyl-ACP + NADPH  (cytosol)
   Genes: dwd:DSCW_59060 or gva:HMPREF0424_1197

7. 3-Oxoacyl-[Acyl-Carrier-Protein] Synthase Homolog, EC 2.3.1.-, 2.3.1.179, 2.3.1.41
   H+ + hexadecanoyl-acp + Malonyl-acyl-carrierprotein- <=> 3-Oxostearoyl-[acp] + CO2 + ACP  (cytosol)
   Genes: gva:HMPREF0424_1197

8. Beta-Ketoacyl-Acp Synthetase, EC 2.3.1.179, 2.3.1.180, 2.3.1.41
   Dodecanoyl-ACP + Malonyl-acyl-carrierprotein- <=> CO2 + 3-oxotetradecanoyl-acp + ACP  (cytosol)
   Genes: gva:HMPREF0424_1197

9. 3-Oxo-Meristoyl-[Acyl-Carrier Protein] Reductase, EC 1.1.1.100, 2.3.1.85, 2.3.1.86
   HMA + NADP <=> 3-oxotetradecanoyl-acp + NADPH  (cytosol)
   Genes: dwd:DSCW_59060 or gva:HMPREF0424_1197

10. 3-oxo-dodecanoyl-[acyl-carrier protein] synthase, EC 2.3.1.179, 2.3.1.180, 2.3.1.41
   Decanoyl-ACP + Malonyl-acyl-carrierprotein- <=> CO2 + 3-oxododecanoyl-acp + ACP  (cytosol)
   Genes: gva:HMPREF0424_1197

11. 3-Oxo-Dodecanoyl-[Acyl-Carrier Protein] Reductase, EC 1.1.1.100, 2.3.1.85, 2.3.1.86
   D-3-Hydroxydodecanoyl-[acp] + NADP <=> 3-oxododecanoyl-acp + NADPH  (cytosol)
   Genes: dwd:DSCW_59060 or gva:HMPREF0424_1197

12. 3-oxo-decanoyl-[acyl-carrier protein] synthase, EC 2.3.1.179, 2.3.1.180, 2.3.1.41
   Octanoyl-ACP + Malonyl-acyl-carrierprotein- <=> CO2 + 3-oxodecanoyl-acp + ACP  (cytosol)
   Genes: gva:HMPREF0424_1197

13. (3R)-3-Hydroxydecanoyl-[acyl-carrier-protein]:NADP+ oxidoreductase, EC 1.1.1.100, 2.3.1.85, 2.3.1.86
   (R)-3-Hydroxydecanoyl-[acyl-carrier protein] + NADP <=> 3-oxodecanoyl-acp + NADPH + H+  (cytosol)
   Genes: dwd:DSCW_59060 or gva:HMPREF0424_1197

14. 3-oxoacyl-[acyl-carrier-protein] synthase III, beta-ketoacyl-ACP synthase III / 3-ketoacyl-acyl carrier protein synthase III (KAS III), EC 2.3.1.179, 2.3.1.180, 2.3.1.38
   Acetyl-CoA + ACP <=> CoA + Acetyl-ACP  (cytosol)
   Genes: gva:HMPREF0424_1197

15. 3-oxo-hexanoyl-[acyl-carrier protein] synthase, EC 2.3.1.179, 2.3.1.180, 2.3.1.41
   Butyryl-ACP + Malonyl-acyl-carrierprotein- <=> CO2 + 3-Oxohexanoyl-[acp] + ACP  (cytosol)
   Genes: gva:HMPREF0424_1197

16. 3-Hydroxyhexanoyl-[Acyl-Carrier Protein] Reductase, EC 1.1.1.100, 2.3.1.85, 2.3.1.86
   D-3-Hydroxyhexanoyl-[acp] + NADP <=> 3-Oxohexanoyl-[acp] + NADPH  (cytosol)
   Genes: dwd:DSCW_59060 or gva:HMPREF0424_1197

17. 3-oxo-octanoyl-[acyl-carrier protein] synthase, EC 2.3.1.179, 2.3.1.180, 2.3.1.41
   H+ + Hexanoyl-ACP + Malonyl-acyl-carrierprotein- <=> CO2 + 3-oxooctanoyl-acp + ACP  (cytosol)
   Genes: gva:HMPREF0424_1197

18. (3R)-3-Hydroxyoctanoyl-[acyl-carrier-protein]:NADP+ oxidoreductase, EC 1.1.1.100, 2.3.1.85, 2.3.1.86
   (R)-3-Hydroxyoctanoyl-[acyl-carrier protein] + NADP <=> 3-oxooctanoyl-acp + NADPH + H+  (cytosol)
   Genes: dwd:DSCW_59060 or gva:HMPREF0424_1197

19. [Acyl-Carrier-Protein] Acetyltransferase
   CoA + H+ + hexadecanoyl-acp <=> Palmitoyl-CoA + ACP  (cytosol)

20. Acyl-Coenzyme A Ligase, EC 6.2.1.3
   Palmitate + ATP + CoA => Palmitoyl-CoA + PPi + AMP + H+  (cytosol)
   Genes: gva:HMPREF0424_0860 or gva:HMPREF0424_0812 or gva:HMPREF0424_0949

21. 2enoyl-acp reductase (c4:0), EC 1.3.1.9, 2.3.1.86
   Butyryl-ACP + NAD <=> But-2-enoyl-[acyl-carrier protein] + NADH + 2 H+  (cytosol)
   Genes: sgy:Sgly_3035 or gva:HMPREF0424_1197

22. Crotonoyl-[Acyl-Carrier-Protein] Hydratase, EC 4.2.1.58
   (R)-3-Hydroxybutanoyl-[acyl-carrier protein] <=> H2O + But-2-enoyl-[acyl-carrier protein]  (cytosol)
   Genes: gva:HMPREF0424_1197

23. C-acyltransferase(decarboxylating, oxoacyl- and enoyl-reducing), EC 1.3.1.9, 2.3.1.86
   Myristoyl-ACP + NAD <=> (2E)-Tetradecenoyl-[acp] + NADH + 2 H+  (cytosol)
   Genes: sgy:Sgly_3035 or gva:HMPREF0424_1197

24. Fatty-Acid Synthase, EC 2.3.1.85, 2.3.1.86, 4.2.1.59
   HMA <=> H2O + (2E)-Tetradecenoyl-[acp]  (cytosol)
   Genes: gva:HMPREF0424_1197

25. Trans Dodec-2-Enoyl-[Acp] Reductase, EC 1.3.1.9, 2.3.1.86
   Dodecanoyl-ACP + NAD <=> (2E)-Dodecenoyl-[acp] + NADH + 2 H+  (cytosol)
   Genes: sgy:Sgly_3035 or gva:HMPREF0424_1197

26. Fatty-Acid Synthase, EC 2.3.1.85, 2.3.1.86, 4.2.1.58
   D-3-Hydroxydodecanoyl-[acp] <=> H2O + (2E)-Dodecenoyl-[acp]  (cytosol)
   Genes: gva:HMPREF0424_1197

27. 2enoyl-acp reductase (c16:0), EC 1.3.1.9, 2.3.1.86
   hexadecanoyl-acp + NAD <=> (2E)-Hexadecenoyl-[acp] + NADH + H+  (cytosol)
   Genes: sgy:Sgly_3035 or gva:HMPREF0424_1197

28. Fatty-Acid Synthase, EC 2.3.1.85, 2.3.1.86, 4.2.1.61
   2 H+ + R-3-hydroxypalmitoyl-acyl-carrierprotein- <=> H2O + (2E)-Hexadecenoyl-[acp]  (cytosol)
   Genes: gva:HMPREF0424_1197

29. Trans Oct-2-Enoyl-[Acp] Reductase, EC 1.3.1.9, 2.3.1.86
   Octanoyl-ACP + NAD <=> (2E)-Octenoyl-[acp] + NADH + H+  (cytosol)
   Genes: sgy:Sgly_3035 or gva:HMPREF0424_1197

30. Fatty-Acid Synthase, EC 2.3.1.85, 2.3.1.86, 4.2.1.58
   (R)-3-Hydroxyoctanoyl-[acyl-carrier protein] <=> H2O + (2E)-Octenoyl-[acp]  (cytosol)
   Genes: gva:HMPREF0424_1197

31. 2enoyl-acp reductase (c10:0), EC 1.3.1.9, 2.3.1.86
   Decanoyl-ACP + NAD <=> (2E)-Decenoyl-[acp] + NADH + 2 H+  (cytosol)
   Genes: sgy:Sgly_3035 or gva:HMPREF0424_1197

32. Fatty-Acid Synthase, EC 2.3.1.85, 2.3.1.86, 4.2.1.58
   (R)-3-Hydroxydecanoyl-[acyl-carrier protein] <=> H2O + H+ + (2E)-Decenoyl-[acp]  (cytosol)
   Genes: gva:HMPREF0424_1197

33. Trans Hex-2-Enoyl-[Acp]-Reductase, EC 1.3.1.9, 2.3.1.86
   Hexanoyl-ACP + NAD <=> (2E)-Hexenoyl-[acp] + NADH + H+  (cytosol)
   Genes: sgy:Sgly_3035 or gva:HMPREF0424_1197

34. Fatty-Acid Synthase, EC 2.3.1.85, 2.3.1.86, 4.2.1.58
   D-3-Hydroxyhexanoyl-[acp] <=> H2O + (2E)-Hexenoyl-[acp]  (cytosol)
   Genes: gva:HMPREF0424_1197

Subsystem: Fatty acid biosynthesis